Pathway: Tyrosine metabolism - Cereibacter sphaeroides ATCC 17029
KEGG pathway rsh00350
Organism: Cereibacter sphaeroides ATCC 17029 (Prokaryotes > Bacteria > Alphaproteobacteria > Cereibacter)
Derived from the reference map by orthology, which does not show that the pathway is active here.
Class: Metabolism > Amino acid metabolism

## Reactions
* L-Tyrosine <=> 3-(4-Hydroxyphenyl)pyruvate. L-Tyrosine + 2-Oxoglutarate <=> 3-(4-Hydroxyphenyl)pyruvate + L-Glutamate (R00734, EC 2.6.1.1, 2.6.1.57, 2.6.1.9). Catalysed by aspartate aminotransferase: Rsph17029_2422, Rsph17029_3084; histidinol-phosphate aminotransferase: Rsph17029_0694, Rsph17029_0959; aromatic-amino-acid transaminase: Rsph17029_2545.
* 3-Fumarylpyruvate => Pyruvate + Fumarate. 3-Fumarylpyruvate + H2O <=> Fumarate + Pyruvate (R01085, EC 3.7.1.20). Catalysed by fumarylpyruvate hydrolase: Rsph17029_0213, Rsph17029_3907.
* 4-Hydroxyphenylacetate => 3,4-Dihydroxyphenylacetate. 4-Hydroxyphenylacetate + Oxygen + NADH + H+ <=> 3,4-Dihydroxyphenylacetate + NAD+ + H2O (R02698, EC 1.14.14.9). Catalysed by 4-hydroxyphenylacetate 3-hydroxylase, reductase component: Rsph17029_3743; 4-hydroxyphenylacetate 3-monooxygenase: Rsph17029_3744.
* L-Tyrosine <=> 4-Coumarate. L-Tyrosine <=> 4-Coumarate + Ammonia (R00737, EC 4.3.1.23). Catalysed by tyrosine ammonia-lyase: Rsph17029_3256.
* 2,4-Dihydroxyhept-2-enedioate => Succinate semialdehyde. Succinate semialdehyde + Pyruvate <=> 2,4-Dihydroxyhept-2-enedioate (R01647, EC 4.1.2.52). Catalysed by 4-hydroxy-2-oxoheptanedioate aldolase: Rsph17029_3396.
* Succinate semialdehyde => Succinate. Succinate semialdehyde + NAD+ + H2O <=> Succinate + NADH + H+ (R00713, EC 1.2.1.16). Catalysed by succinate-semialdehyde dehydrogenase / glutarate-semialdehyde dehydrogenase: Rsph17029_2672.
* Succinate semialdehyde => Succinate. Succinate semialdehyde + NADP+ + H2O <=> Succinate + NADPH + H+ (R00714, EC 1.2.1.16, 1.2.1.79). Catalysed by succinate-semialdehyde dehydrogenase / glutarate-semialdehyde dehydrogenase: Rsph17029_2672.
* 3,4-Dihydroxyphenylethyleneglycol <=> 3,4-Dihydroxymandelaldehyde. 3,4-Dihydroxyphenylethyleneglycol + NAD+ <=> 3,4-Dihydroxymandelaldehyde + NADH + H+ (R04880, EC 1.1.1.1). Catalysed by alcohol dehydrogenase: Rsph17029_0472; S-(hydroxymethyl)glutathione dehydrogenase / alcohol dehydrogenase: Rsph17029_1234.
